Purine metabolism in Veillonella parvula (metagenomic species pangenome msp_0313)
Subsystem of Gut microbiome atlas model msp_0313, a genome-scale metabolic model of Veillonella parvula (metagenomic species pangenome msp_0313). It holds 74 reactions.
The model file names no subsystems; reactions are grouped by the subsystem or pathway that their identifiers have in BiGG, VMH, KEGG or MetaCyc, so a group may be only a fragment of its pathway.

1. ATP phosphohydrolase (protein-secreting) (rxn00062), EC 3.6.1.3, 3.6.1.5, 3.6.1.8, 3.6.1.15, 3.6.3.1, 3.6.3.2, 3.6.3.3, 3.6.3.4, 3.6.3.5, 3.6.3.6, 3.6.3.7, 3.6.3.8, 3.6.3.9, 3.6.3.10, 3.6.3.11, 3.6.3.12, 3.6.3.14, 3.6.3.15, 3.6.3.16, 3.6.3.17, 3.6.3.18, 3.6.3.19, 3.6.3.20, 3.6.3.21, 3.6.3.22, 3.6.3.23, 3.6.3.24, 3.6.3.25, 3.6.3.26, 3.6.3.27, 3.6.3.28, 3.6.3.29, 3.6.3.30, 3.6.3.31, 3.6.3.32, 3.6.3.33, 3.6.3.34, 3.6.3.35, 3.6.3.36, 3.6.3.37, 3.6.3.38, 3.6.3.39, 3.6.3.40, 3.6.3.41, 3.6.3.42, 3.6.3.43, 3.6.3.44, 3.6.3.46, 3.6.3.47, 3.6.3.48, 3.6.3.49, 3.6.3.50, 3.6.3.51, 3.6.3.52, 3.6.3.53, 3.6.4.1, 3.6.4.2, 3.6.4.3, 3.6.4.4, 3.6.4.5, 3.6.4.6, 3.6.4.7, 3.6.4.8, 3.6.4.9, 3.6.4.10, 3.6.4.11, 3.6.1.-
   H2O + ATP -> ADP + Phosphate + H+  (cytosol)

2. ATP:AMP phosphotransferase (rxn00097), EC 2.7.4.3
   ATP + AMP <-> 2 ADP  (cytosol)

3. ATP:carbamate phosphotransferase (rxn00114), EC 2.7.2.2
   ATP + CO2 + NH3 <-> ADP + H+ + Carbamoylphosphate  (cytosol)

4. AMP phosphoribohydrolase (rxn00131), EC 3.2.2.4
   H2O + AMP <-> ribose-5-phosphate + Adenine  (cytosol)

5. AMP:pyrophosphate phosphoribosyltransferase (rxn00139), EC 2.4.2.7, 2.4.2.8
   PRPP + Adenine -> PPi + AMP  (cytosol)

6. Adenine aminohydrolase (rxn00926), EC 3.5.4.2
   H2O + H+ + Adenine -> NH3 + HYXN  (cytosol)

7. IMP:pyrophosphate phosphoribosyltransferase (rxn00836), EC 2.4.2.8
   PRPP + HYXN -> PPi + IMP  (cytosol)

8. Inosine 5'-monophosphate phosphohydrolase (rxn00831), EC 3.1.3.5, 3.1.3.5
   H2O + IMP -> Phosphate + H+ + Inosine  (cytosol)

9. Inosine ribohydrolase (rxn01299), EC 3.2.2.1, 3.2.2.2, 3.2.2.8
   H2O + Inosine <-> D-Ribose + HYXN  (cytosol)

10. Adenosine ribohydrolase (rxn00927), EC 3.2.2.1, 3.2.2.7, 3.2.2.8
   H2O + Adenosine <-> D-Ribose + Adenine  (cytosol)

11. Guanosine ribohydrolase (rxn01226), EC 3.2.2.1, 3.2.2.8
   H2O + Guanosine <-> D-Ribose + Guanine  (cytosol)

12. Xanthosine ribohydrolase (rxn01545), EC 3.2.2.1, 3.2.2.8
   H2O + Xanthosine <-> D-Ribose + XAN  (cytosol)

13. Xanthine:NAD+ oxidoreductase (rxn01297), EC 1.17.1.4, 1.1.1.204
   H2O + NAD + HYXN <-> NADH + H+ + XAN  (cytosol)

14. xanthine:NAD+ oxidoreductase (rxn01522), EC 1.17.1.4, 1.1.1.204
   H2O + NAD + XAN -> NADH + H+ + Urate  (cytosol)

15. XMP:pyrophosphate phosphoribosyltransferase (rxn01544), EC 2.4.2.22, 2.4.2.8
   PRPP + XAN -> PPi + XMP  (cytosol)

16. IMP:NAD+ oxidoreductase (rxn00834), EC 1.1.1.205
   H2O + NAD + IMP <-> NADH + H+ + XMP  (cytosol)

17. Xanthosine-5'-phosphate:ammonia ligase (AMP-forming) (rxn00916), EC 6.3.4.1, 6.3.5.2
   ATP + NH3 + XMP <-> PPi + AMP + H+ + GMP  (cytosol)

18. ATP:(d)GMP phosphotransferase (rxn00239), EC 2.7.4.8
   ATP + GMP <-> ADP + GDP  (cytosol)

19. NADH:guanosine-5'-phosphate oxidoreductase(deaminating) (rxn00837), EC 1.6.6.8, 1.7.1.7
   NADPH + 2 H+ + GMP -> NADP + NH3 + IMP  (cytosol)

20. IMP 1,2-hydrolase (decyclizing) (rxn00832), EC 3.5.4.10
   H2O + IMP <-> FAICAR  (cytosol)

21. IMP:L-aspartate ligase (GDP-forming) (rxn00838), EC 6.3.4.4
   GTP + L-Aspartate + IMP <-> Phosphate + GDP + 2 H+ + Adenylosuccinate  (cytosol)

22. N6-(1,2-Dicarboxyethyl)AMP AMP-lyase (rxn00800), EC 4.3.2.2
   Adenylosuccinate <-> AMP + Fumarate  (cytosol)

23. 1-(5'-Phosphoribosyl)-5-amino-4-(N-succinocarboxamide)-imidazole (rxn03136), EC 4.3.2.2
   SAICAR <-> Fumarate + AICAR  (cytosol)

24. 10-Formyltetrahydrofolate:5'-phosphoribosyl-5-amino-4- (rxn03137), EC 2.1.2.3
   10-Formyltetrahydrofolate + AICAR -> Tetrahydrofolate + FAICAR  (cytosol)

25. Guanosine 5'-monophosphate phosphohydrolase (rxn00913), EC 3.1.3.5, 3.1.3.5
   H2O + GMP -> Phosphate + H+ + Guanosine  (cytosol)

26. guanosine:orthophosphate ribosyltransferase (rxn01548), EC 2.4.2.1, 2.4.2.15
   Phosphate + H+ + Guanosine <-> Guanine + Ribose 1-phosphate  (cytosol)

27. GMP:pyrophosphate phosphoribosyltransferase (rxn00915), EC 2.4.2.7, 2.4.2.8, 2.4.2.22
   PRPP + Guanine -> PPi + GMP  (cytosol)

28. Guanine aminohydrolase (rxn01225), EC 3.5.4.3
   H2O + H+ + Guanine -> NH3 + XAN  (cytosol)

29. Xanthosine:orthophosphate ribosyltransferase (rxn01649), EC 2.4.2.1
   Phosphate + H+ + Xanthosine <-> XAN + Ribose 1-phosphate  (cytosol)

30. Adenosine:orthophosphate ribosyltransferase (rxn01138), EC 2.4.2.1
   Phosphate + H+ + Adenosine <-> Adenine + Ribose 1-phosphate  (cytosol)

31. Deoxyadenosine:orthophosphate ribosyltransferase (rxn01859), EC 2.4.2.1, 2.4.2.4
   Phosphate + H+ + Deoxyadenosine <-> Adenine + deoxyribose-1-phosphate  (cytosol)

32. Deoxyguanosine:orthophosphate ribosyltransferase (rxn01446), EC 2.4.2.1, 2.4.2.4
   Phosphate + H+ + Deoxyguanosine <-> Guanine + deoxyribose-1-phosphate  (cytosol)

33. Deoxyinosine:orthophosphate ribosyltransferase (rxn01985), EC 2.4.2.1, 2.4.2.4
   Phosphate + H+ + Deoxyinosine <-> HYXN + deoxyribose-1-phosphate  (cytosol)

34. inosine:orthophosphate ribosyltransferase (rxn01358), EC 2.4.2.1, 2.4.2.15
   Phosphate + H+ + Inosine <-> HYXN + Ribose 1-phosphate  (cytosol)

35. Xanthosine-5'-phosphate:L-glutamine amido-ligase (AMP-forming) (rxn00917), EC 6.3.5.2
   H2O + ATP + L-Glutamine + XMP -> PPi + AMP + L-Glutamate + H+ + GMP  (cytosol)

36. Xanthosine 5'-phosphate phosphohydrolase (rxn01961), EC 3.1.3.5, 3.1.3.5
   H2O + XMP -> Phosphate + H+ + Xanthosine  (cytosol)

37. Adenosine 5'-monophosphate phosphohydrolase (rxn00132), EC 3.1.3.5, 3.1.3.5
   H2O + AMP -> Phosphate + H+ + Adenosine  (cytosol)

38. ATP:nucleoside-diphosphate phosphatransferase (rxn00237), EC 2.7.4.6
   ATP + GDP <-> ADP + GTP  (cytosol)

39. ATP:nucleoside-diphosphate phosphatransferase (rxn00238), EC 2.7.4.6
   ATP + NDP <-> ADP + NTP  (cytosol)

40. Guanosine 5'-triphosphate pyrophosphohydrolase (rxn00301), EC 3.6.1.8, 3.6.1.19
   H2O + GTP -> PPi + GMP  (cytosol)

41. ATP:GTP 3'-pyrophosphotransferase (rxn00303), EC 2.7.6.5
   ATP + GTP -> AMP + Guanosine 5'-triphosphate,3'-diphosphate  (cytosol)

42. Guanosine 3'-diphosphate 5'-triphosphate 5'-phosphohydrolase (rxn02449), EC 3.6.1.11, 3.6.1.40
   H2O + Guanosine 5'-triphosphate,3'-diphosphate -> Phosphate + H+ + Guanosine 3',5'-bis(diphosphate)  (cytosol)

43. GTP:pyruvate O2-phosphotransferase (rxn00304), EC 2.7.1.40
   GDP + Phosphoenolpyruvate -> Pyruvate + GTP  (cytosol)

44. ATP:sulfate adenylyltransferase (rxn00379), EC 2.7.7.4
   ATP + Sulfate + H+ -> PPi + APS  (cytosol)

45. ATP:nucleoside-diphosphate phosphatransferase (rxn00515), EC 2.7.4.6
   ATP + IDP <-> ADP + ITP  (cytosol)

46. Inosine 5'-triphosphate pyrophosphohydrolase (rxn00514), EC 3.6.1.8, 3.6.1.19
   H2O + ITP -> PPi + IMP  (cytosol)

47. ADPribose ribophosphohydrolase (rxn00775), EC 3.6.1.13
   H2O + ADPribose -> AMP + ribose-5-phosphate  (cytosol)

48. 5-Phosphoribosylamine:pyrophosphate phosphoribosyltransferase (rxn00790), EC 2.4.2.14
   H2O + L-Glutamine + PRPP -> PPi + L-Glutamate + 5-Phosphoribosylamine  (cytosol)

49. 5-Phospho-D-ribosylamine:glycine ligase (ADP-forming) (rxn02895), EC 6.3.4.13
   ATP + Glycine + 5-Phosphoribosylamine -> ADP + Phosphate + H+ + GAR  (cytosol)

50. 10-Formyltetrahydrofolate:5'-phosphoribosylglycinamide (rxn03004), EC 2.1.2.2
   10-Formyltetrahydrofolate + GAR -> H+ + Tetrahydrofolate + N-Formyl-GAR  (cytosol)

51. 5'-Phosphoribosylformylglycinamide:L-glutamine amido-ligase (rxn03084), EC 6.3.5.3
   H2O + ATP + L-Glutamine + N-Formyl-GAR -> ADP + Phosphate + L-Glutamate + H+ + 5'-Phosphoribosylformylglycinamidine  (cytosol)

52. 2-(Formamido)-N1-(5-phosphoribosyl)acetamidine cyclo-ligase (rxn02937), EC 6.3.3.1
   ATP + 5'-Phosphoribosylformylglycinamidine <-> ADP + Phosphate + H+ + AIR  (cytosol)

53. 1-(5-Phospho-D-ribosyl)-5-amino-4-imidazolecarboxylate carboxy-lyase (rxn02938), EC 4.1.1.21
   H+ + 5'-Phosphoribosyl-4-carboxy-5-aminoimidazole <-> CO2 + AIR  (cytosol)

54. allantoate amidinohydrolase (decarboxylating) (rxn01747), EC 3.5.3.9
   H2O + 2 H+ + Allantoate -> CO2 + NH3 + Ureidoglycine  (cytosol)

55. XTP pyrophosphohydrolase (rxn01962), EC 3.6.1.19
   H2O + XTP -> PPi + XMP  (cytosol)

56. ATP:nucleoside-diphosphate phosphatransferase (rxn02517), EC 2.7.4.6
   ATP + dIDP <-> ADP + dITP  (cytosol)

57. 2'-Deoxyinosine-5'-triphosphate pyrophosphohydrolase (rxn02518), EC 3.6.1.19
   H2O + dITP -> PPi + dIMP  (cytosol)

58. 2',3'-Cyclic AMP 3'-nucleotidohydrolase (rxn02521), EC 3.1.4.16
   H2O + 2',3'-Cyclic AMP -> 3'-AMP  (cytosol)

59. 3'-Adenosine monophosphate phosphohydrolase (rxn01139), EC 3.1.3.6
   H2O + 3'-AMP -> Phosphate + H+ + Adenosine  (cytosol)

60. 1-(5'-Phosphoribosyl)-5-amino-4-imidazolecarboxamide:pyrophosphate (rxn03039), EC 2.4.2.7
   PRPP + 5-Amino-4-imidazolecarboxyamide -> PPi + AICAR  (cytosol)

61. 1-(5-Phosphoribosyl)-5-amino-4-carboxyimidazole:L-aspartate ligase (rxn03147), EC 6.3.2.6
   ATP + L-Aspartate + 5'-Phosphoribosyl-4-carboxy-5-aminoimidazole -> ADP + Phosphate + 2 H+ + SAICAR  (cytosol)

62. 2',3'-Cyclic GMP 3'-nucleotidohydrolase (rxn03483), EC 3.1.4.16
   H2O + 2',3'-Cyclic GMP -> Gp  (cytosol)

63. Guanosine 3'-phosphate phosphohydrolase (rxn01549), EC 3.1.3.6
   H2O + Gp -> Phosphate + H+ + Guanosine  (cytosol)

64. 5-carboxyamino-1-(5-phospho-D-ribosyl)imidazole carboxymutase (rxn05115), EC 5.4.99.18
   5'-Phosphoribosyl-4-carboxy-5-aminoimidazole -> H+ + 5-phosphoribosyl-5-carboxyaminoimidazole  (cytosol)

65. Ribonucleotide reductase: GDP (rxn05233), EC 1.17.4.1
   GDP + trdrd -> H2O + dGDP + trdox  (cytosol)

66. ATP:nucleoside-diphosphate phosphatransferase (rxn01353), EC 2.7.4.6
   ATP + dGDP <-> ADP + dGTP  (cytosol)

67. 2'-Deoxyguanosine 5'-triphosphate pyrophosphohydrolase (rxn01351), EC 3.6.1.19
   H2O + dGTP -> PPi + dGMP  (cytosol)

68. 2'-Deoxyguanosine 5'-monophosphate phosphohydrolase (rxn01445), EC 3.1.3.5, 3.1.3.5
   H2O + dGMP -> Phosphate + H+ + Deoxyguanosine  (cytosol)

69. dGTP triphosphohydrolase (rxn01352), EC 3.1.5.1
   H+ + Deoxyguanosine + Triphosphate -> H2O + dGTP  (cytosol)

70. ATP:(d)GMP phosphotransferase (rxn01509), EC 2.7.4.12, 2.7.4.8
   ATP + dGMP <-> ADP + dGDP  (cytosol)

71. dATP:pyruvate O2-phosphotransferase (rxn01354), EC 2.7.1.40
   Phosphoenolpyruvate + dGDP -> Pyruvate + dGTP  (cytosol)

72. Ribonucleotide reductase: GTP (rxn05234), EC 1.17.4.2
   GTP + trdrd -> H2O + dGTP + trdox  (cytosol)

73. (S)-Ureidoglycolate:NAD+ oxidoreductase (rxn02102), EC 1.1.1.154
   NADH + H+ + Oxalurate -> NAD + Ureidoglycolate  (cytosol)

74. (S)-Ureidoglycolate:NADP+ oxidoreductase (rxn02103), EC 1.1.1.154
   NADP + Ureidoglycolate <-> NADPH + H+ + Oxalurate  (cytosol)